Path2Models BMID000000140316: Cysteine and methionine metabolism
Organism: Bartonella bacilliformis (strain ATCC 35685 / KC583)
9 reactions and 8 genes.
The model assigns no subsystems; reactions are grouped by the KEGG pathway of their KEGG reaction, so a group may be only a fragment of its pathway. Arrows are two-way because the pipeline did not curate directions.

- ATP + L-aspartate(1-) <-> 4-phosphonato-L-aspartic acid(2-) + ADP in the intracellular. ATP:L-aspartate 4-phosphotransferase (EC 2.7.2.4), encoded by BARBAKC583_RS01775 [BARBAKC583_0370] or MetaCyc_GHRY_370_MONOMER.
- H(+) + 4-phosphonato-L-aspartic acid(2-) + NADPH <-> L-aspartate 4-semialdehyde + NADP(+) + phosphate in the intracellular. L-Aspartate-4-semialdehyde:NADP+ oxidoreductase (phosphorylating) (EC 1.2.1.11), encoded by BARBAKC583_RS05340 [BARBAKC583_1101] or MetaCyc_GHRY_1102_MONOMER.
- H(+) + L-aspartate 4-semialdehyde + NADPH <-> L-homoserine zwitterion + NADP(+) in the intracellular. L-homoserine:NADP+ oxidoreductase (EC 1.1.1.3), no gene assigned.
- H2O + ATP + L-methionine zwitterion <-> diphosphate(3-) + S-adenosyl-L-methionine + phosphate in the intracellular. ATP:L-methionine S-adenosyltransferase (EC 2.5.1.6), encoded by metK [BARBAKC583_1249] or MetaCyc_GHRY_1250_MONOMER.
- 2-oxoglutarate + L-cysteate(1-) <-> 3-sulfonatopyruvate(2-) + L-glutamate in the intracellular. L-cysteate:2-oxoglutarate aminotransferase (EC 2.6.1.1), encoded by BARBAKC583_RS04725 [BARBAKC583_0979] or MetaCyc_GHRY_979_MONOMER.
- 2-oxoglutarate + 3-sulfino-L-alanine <-> 3-sulfinyl-pyruvate + L-glutamate in the intracellular. 3-sulfino-L-alanine:2-oxoglutarate aminotransferase (EC 2.6.1.-, 2.6.1.1), encoded by BARBAKC583_RS04725 [BARBAKC583_0979].
- 2-oxoglutarate + L-cysteine zwitterion <-> 3-mercaptopyruvate + L-glutamate in the intracellular. L-Cysteine:2-oxoglutarate aminotransferase (EC 2.6.1.1, 2.6.1.3), encoded by BARBAKC583_RS04725 [BARBAKC583_0979].
- 2-oxoglutarate + L-cysteine zwitterion <-> 3-mercaptopyruvate + glutamate(1-) in the intracellular. L-cysteine:2-oxoglutarate aminotransferase (EC 2.6.1.1), encoded by BARBAKC583_RS04725 [BARBAKC583_0979].
- L-methionine zwitterion + (6S)-5,6,7,8-tetrahydrofolate <-> homocysteine zwitterion + 5-methyltetrahydrofolate(2-) in the intracellular. 5-Methyltetrahydrofolate:L-homocysteine S-methyltransferase (EC 2.1.1.13, 2.1.1.14), no gene assigned.